Transport, extracellular in an organism or community that the file does not name (part 1 of 2)
Subsystem of Salmonella_KBase_DEMETER (hzauzqy/Exogenous-Nutrients), a genome-scale metabolic model of an organism or community that the file does not name. It holds 178 reactions and 241 genes.

1. (3,4-dihydroxyphenyl)acetate transport in via proton symport reversible
   (3,4-dihydroxyphenyl)acetate [extracellular space] + proton [extracellular space] <-> (3,4-dihydroxyphenyl)acetate [cytosol] + proton [cytosol]

2. Transport of 4-Aminobutyrate  via Proton Symport, Reversible
   4-Aminobutanoate [extracellular space] + proton [extracellular space] <-> 4-Aminobutanoate [cytosol] + proton [cytosol]
   Genes: Salmonella_bongori_N268_08.fna_assembly.RAST.CDS.2857

3. Acetaldehyde Reversible Transport
   Acetaldehyde [extracellular space] <-> Acetaldehyde [cytosol]

4. N-Acetyl-D-glucosamine transport via PEP:Pyr PTS
   N-acetyl-D-glucosamine [extracellular space] + Phosphoenolpyruvate [cytosol] -> N-acetyl-D-glucosamine 6-phosphate(2-) [cytosol] + Pyruvate [cytosol]
   Genes: Salmonella_bongori_N268_08.fna_assembly.RAST.CDS.4174 or Salmonella_bongori_N268_08.fna_assembly.RAST.CDS.2574 or Salmonella_bongori_N268_08.fna_assembly.RAST.CDS.2602

5. Transport of Pyruvate Reversible via Proton Symport
   proton [extracellular space] + Pyruvate [extracellular space] <-> proton [cytosol] + Pyruvate [cytosol]
   Genes: Salmonella_bongori_N268_08.fna_assembly.RAST.CDS.4619

6. Acetate Reversible Transport via Proton Symport
   Acetate [extracellular space] + proton [extracellular space] <-> Acetate [cytosol] + proton [cytosol]
   Genes: Salmonella_bongori_N268_08.fna_assembly.RAST.CDS.9

7. adenine transport in via proton symport, reversible
   Adenine [extracellular space] + proton [extracellular space] <-> Adenine [cytosol] + proton [cytosol]
   Genes: Salmonella_bongori_N268_08.fna_assembly.RAST.CDS.3953 or Salmonella_bongori_N268_08.fna_assembly.RAST.CDS.3173

8. Adenosine Transport Cnt3
   Adenosine [extracellular space] + proton [extracellular space] <-> Adenosine [cytosol] + proton [cytosol]
   Genes: Salmonella_bongori_N268_08.fna_assembly.RAST.CDS.3173

9. Adenosylcobalamin transport via ABC system
   Adenosylcobalamin [extracellular space] + ATP [cytosol] + Water [cytosol] -> Adenosylcobalamin [cytosol] + ADP [cytosol] + proton [cytosol] + hydrogenphosphate [cytosol]
   Genes: Salmonella_bongori_N268_08.fna_assembly.RAST.CDS.1410 or Salmonella_bongori_N268_08.fna_assembly.RAST.CDS.206 or Salmonella_bongori_N268_08.fna_assembly.RAST.CDS.1412

10. 2-oxoglutarate reversible transport via symport
   2-Oxoglutarate [extracellular space] + proton [extracellular space] <-> 2-Oxoglutarate [cytosol] + proton [cytosol]
   Genes: Salmonella_bongori_N268_08.fna_assembly.RAST.CDS.2753 or Salmonella_bongori_N268_08.fna_assembly.RAST.CDS.3645 or Salmonella_bongori_N268_08.fna_assembly.RAST.CDS.3239 or Salmonella_bongori_N268_08.fna_assembly.RAST.CDS.4142

11. D-alanyl-D-alanine (DalaDala) transport via ABC system
   D-Alanyl-D-alanine [extracellular space] + ATP [cytosol] + Water [cytosol] -> ADP [cytosol] + D-Alanyl-D-alanine [cytosol] + proton [cytosol] + hydrogenphosphate [cytosol]
   Genes: Salmonella_bongori_N268_08.fna_assembly.RAST.CDS.3746 or Salmonella_bongori_N268_08.fna_assembly.RAST.CDS.3744 or Salmonella_bongori_N268_08.fna_assembly.RAST.CDS.3748 or Salmonella_bongori_N268_08.fna_assembly.RAST.CDS.3747 or Salmonella_bongori_N268_08.fna_assembly.RAST.CDS.3745

12. D-Alanyl-D-alanine diffusion extracellular to periplasm
   D-Alanyl-D-alanine [extracellular space] <-> D-Alanyl-D-alanine [periplasm]

13. L-Alanine Reversible Transport via Proton Symport
   L-alanine [extracellular space] + proton [extracellular space] <-> L-alanine [cytosol] + proton [cytosol]
   Genes: Salmonella_bongori_N268_08.fna_assembly.RAST.CDS.5

14. arbutin transport via PEP:Pyr PTS
   Arbutin [extracellular space] + Phosphoenolpyruvate [cytosol] -> Arbutin 6-phosphate [cytosol] + Pyruvate [cytosol]
   Genes: Salmonella_bongori_N268_08.fna_assembly.RAST.CDS.2602 or Salmonella_bongori_N268_08.fna_assembly.RAST.CDS.2574 or Salmonella_bongori_N268_08.fna_assembly.RAST.CDS.4174

15. L-arabinose transport via ABC system, EC 3.6.3.17
   L-arabinose [extracellular space] + ATP [cytosol] + Water [cytosol] -> ADP [cytosol] + L-arabinose [cytosol] + proton [cytosol] + hydrogenphosphate [cytosol]
   Genes: Salmonella_bongori_N268_08.fna_assembly.RAST.CDS.2112

16. L-arabinose transport via proton symport
   L-arabinose [extracellular space] + proton [extracellular space] <-> L-arabinose [cytosol] + proton [cytosol]
   Genes: Salmonella_bongori_N268_08.fna_assembly.RAST.CDS.3075

17. L-arginine transport via ABC system, EC 3.6.3.21
   L-arginine [extracellular space] + ATP [cytosol] + Water [cytosol] -> ADP [cytosol] + L-arginine [cytosol] + proton [cytosol] + hydrogenphosphate [cytosol]
   Genes: Salmonella_bongori_N268_08.fna_assembly.RAST.CDS.857 or Salmonella_bongori_N268_08.fna_assembly.RAST.CDS.859 or Salmonella_bongori_N268_08.fna_assembly.RAST.CDS.856 or Salmonella_bongori_N268_08.fna_assembly.RAST.CDS.858 or Salmonella_bongori_N268_08.fna_assembly.RAST.CDS.855

18. Y+Lat2 Utilized Transport
   L-arginine [extracellular space] + Ornithine [cytosol] <-> L-arginine [cytosol] + Ornithine [extracellular space]
   Genes: Salmonella_bongori_N268_08.fna_assembly.RAST.CDS.1519 or Salmonella_bongori_N268_08.fna_assembly.RAST.CDS.4495

19. ornithine transport via ABC system, EC 3.6.3.21
   ATP [cytosol] + Water [cytosol] + Ornithine [extracellular space] -> ADP [cytosol] + proton [cytosol] + Ornithine [cytosol] + hydrogenphosphate [cytosol]
   Genes: Salmonella_bongori_N268_08.fna_assembly.RAST.CDS.2504 or Salmonella_bongori_N268_08.fna_assembly.RAST.CDS.2503 or Salmonella_bongori_N268_08.fna_assembly.RAST.CDS.2502 or Salmonella_bongori_N268_08.fna_assembly.RAST.CDS.2500 or Salmonella_bongori_N268_08.fna_assembly.RAST.CDS.2501

20. putrescine/ornithine antiporter
   Ornithine [cytosol] + Putrescine [extracellular space] <-> Ornithine [extracellular space] + Putrescine [cytosol]
   Genes: Salmonella_bongori_N268_08.fna_assembly.RAST.CDS.663

21. L-asparagine reversible transport via proton symport
   L-asparagine [extracellular space] + proton [extracellular space] <-> L-asparagine [cytosol] + proton [cytosol]
   Genes: Salmonella_bongori_N268_08.fna_assembly.RAST.CDS.1637

22. L-aspartate transport via ABC system, EC 3.6.3.21
   L-aspartate [extracellular space] + ATP [cytosol] + Water [cytosol] -> ADP [cytosol] + L-aspartate [cytosol] + proton [cytosol] + hydrogenphosphate [cytosol]
   Genes: Salmonella_bongori_N268_08.fna_assembly.RAST.CDS.629 or Salmonella_bongori_N268_08.fna_assembly.RAST.CDS.631 or Salmonella_bongori_N268_08.fna_assembly.RAST.CDS.630 or Salmonella_bongori_N268_08.fna_assembly.RAST.CDS.632

23. L-asparate transport via proton symport (3 H)
   L-aspartate [extracellular space] + 3 proton [extracellular space] -> L-aspartate [cytosol] + 3 proton [cytosol]
   Genes: Salmonella_bongori_N268_08.fna_assembly.RAST.CDS.4334 or Salmonella_bongori_N268_08.fna_assembly.RAST.CDS.4377

24. Biotin Reversible Transport via Proton Symport
   Biotin [extracellular space] + proton [extracellular space] <-> Biotin [cytosol] + proton [cytosol]

25. Benzamide transport via proton symport
   Benzamide [extracellular space] + proton [extracellular space] <-> Benzamide [cytosol] + proton [cytosol]

26. Benzamide diffusion extracellular to periplasm
   Benzamide [extracellular space] <-> Benzamide [periplasm]

27. beta-glucuronidase reaction product export Benzoate
   benzoate [cytosol] -> benzoate [extracellular space]

28. Calcium transport via proton antiport, irreversible
   calcium(2+) [extracellular space] + proton [cytosol] -> calcium(2+) [cytosol] + proton [extracellular space]
   Genes: Salmonella_bongori_N268_08.fna_assembly.RAST.CDS.3430 or Salmonella_bongori_N268_08.fna_assembly.RAST.CDS.1890

29. Cob(1)alamin transport via ABC system, EC 3.6.3.33
   ATP [cytosol] + Cob(I)alamin [extracellular space] + Water [cytosol] -> ADP [cytosol] + Cob(I)alamin [cytosol] + proton [cytosol] + hydrogenphosphate [cytosol]
   Genes: Salmonella_bongori_N268_08.fna_assembly.RAST.CDS.4194 or Salmonella_bongori_N268_08.fna_assembly.RAST.CDS.206 or Salmonella_bongori_N268_08.fna_assembly.RAST.CDS.1410 or Salmonella_bongori_N268_08.fna_assembly.RAST.CDS.1412

30. cadmium transport out via ABC system, EC 3.6.3.3, 3.6.3.46
   ATP [cytosol] + Cadmium [cytosol] + Water [cytosol] -> ADP [cytosol] + Cadmium [extracellular space] + proton [cytosol] + hydrogenphosphate [cytosol]
   Genes: Salmonella_bongori_N268_08.fna_assembly.RAST.CDS.3687 or Salmonella_bongori_N268_08.fna_assembly.RAST.CDS.514 or Salmonella_bongori_N268_08.fna_assembly.RAST.CDS.305

31. L-cysteinylglycine transport via ABC system
   ATP [cytosol] + L-cysteinylglycine [extracellular space] + Water [cytosol] -> ADP [cytosol] + L-cysteinylglycine [cytosol] + proton [cytosol] + hydrogenphosphate [cytosol]
   Genes: Salmonella_bongori_N268_08.fna_assembly.RAST.CDS.3746 or Salmonella_bongori_N268_08.fna_assembly.RAST.CDS.3744 or Salmonella_bongori_N268_08.fna_assembly.RAST.CDS.3748 or Salmonella_bongori_N268_08.fna_assembly.RAST.CDS.3747 or Salmonella_bongori_N268_08.fna_assembly.RAST.CDS.3745

32. citrate transport in via proton symport
   Citrate [extracellular space] + proton [extracellular space] -> Citrate [cytosol] + proton [cytosol]

33. Citrate transport via succinate antiport
   Citrate [extracellular space] + Succinate [cytosol] <-> Citrate [cytosol] + Succinate [extracellular space]
   Genes: Salmonella_bongori_N268_08.fna_assembly.RAST.CDS.595

34. Succintate transport via proton symport (3 H)
   3 proton [extracellular space] + Succinate [extracellular space] -> 3 proton [cytosol] + Succinate [cytosol]
   Genes: Salmonella_bongori_N268_08.fna_assembly.RAST.CDS.4334 or Salmonella_bongori_N268_08.fna_assembly.RAST.CDS.4377

35. succinate transport via proton symport
   proton [extracellular space] + Succinate [extracellular space] <-> proton [cytosol] + Succinate [cytosol]

36. Chloride/proton antiport
   2 Chloride [extracellular space] + proton [cytosol] <-> 2 Chloride [cytosol] + proton [extracellular space]
   Genes: Salmonella_bongori_N268_08.fna_assembly.RAST.CDS.203

37. Chloride uptake extracellular irreversible
   Chloride [extracellular space] -> Chloride [cytosol]
   Genes: Salmonella_bongori_N268_08.fna_assembly.RAST.CDS.2581 or Salmonella_bongori_N268_08.fna_assembly.RAST.CDS.2581

38. CO2 Transporter via Diffusion
   Carbon dioxide [extracellular space] <-> Carbon dioxide [cytosol]

39. cobalt transport in/out via permease (no H+)
   Co2+ [cytosol] <-> Co2+ [extracellular space]
   Genes: Salmonella_bongori_N268_08.fna_assembly.RAST.CDS.4045

40. Carnitine/butyrobetaine antiporter
   L-Carnitine [extracellular space] + gamma-butyrobetaine [cytosol] <-> L-Carnitine [cytosol] + gamma-butyrobetaine [extracellular space]
   Genes: Salmonella_bongori_N268_08.fna_assembly.RAST.CDS.63

41. cytosine transport in via proton symport
   cytosine [extracellular space] + proton [extracellular space] -> cytosine [cytosol] + proton [cytosol]
   Genes: Salmonella_bongori_N268_08.fna_assembly.RAST.CDS.3455

42. Cytidine Transport in via Proton Symport, Reversible
   Cytidine [extracellular space] + proton [extracellular space] <-> Cytidine [cytosol] + proton [cytosol]
   Genes: Salmonella_bongori_N268_08.fna_assembly.RAST.CDS.3173

43. deoxyadenosine transport in via proton symport reversible
   2-deoxyadenosine [extracellular space] + proton [extracellular space] <-> 2-deoxyadenosine [cytosol] + proton [cytosol]
   Genes: Salmonella_bongori_N268_08.fna_assembly.RAST.CDS.3173

44. D-Alanine Transport via Proton Symport
   D-alanine [extracellular space] + proton [extracellular space] <-> D-alanine [cytosol] + proton [cytosol]
   Genes: Salmonella_bongori_N268_08.fna_assembly.RAST.CDS.4447 or Salmonella_bongori_N268_08.fna_assembly.RAST.CDS.4447

45. deoxycytidine transport in via proton symport reversible
   Deoxycytidine [extracellular space] + proton [extracellular space] <-> Deoxycytidine [cytosol] + proton [cytosol]
   Genes: Salmonella_bongori_N268_08.fna_assembly.RAST.CDS.3173 or Salmonella_bongori_N268_08.fna_assembly.RAST.CDS.2587

46. Deoxyguanosine transport via proton symport reversible
   Deoxyguanosine [extracellular space] + proton [extracellular space] <-> Deoxyguanosine [cytosol] + proton [cytosol]
   Genes: Salmonella_bongori_N268_08.fna_assembly.RAST.CDS.3173

47. deoxyinosine transport in via proton symport
   Deoxyinosine [extracellular space] + proton [extracellular space] -> Deoxyinosine [cytosol] + proton [cytosol]
   Genes: Salmonella_bongori_N268_08.fna_assembly.RAST.CDS.3173

48. d_Serine transport via proton symport
   proton [extracellular space] + D-serine [extracellular space] <-> proton [cytosol] + D-serine [cytosol]
   Genes: Salmonella_bongori_N268_08.fna_assembly.RAST.CDS.4447

49. deoxyuridine transport in via proton symport
   Deoxyuridine [extracellular space] + proton [extracellular space] -> Deoxyuridine [cytosol] + proton [cytosol]
   Genes: Salmonella_bongori_N268_08.fna_assembly.RAST.CDS.3173

50. D-Lactate Transport via Proton Symport
   proton [extracellular space] + D-lactate [extracellular space] <-> proton [cytosol] + D-lactate [cytosol]

51. ethanol reversible transport via proton symport
   Ethanol [extracellular space] + proton [extracellular space] <-> Ethanol [cytosol] + proton [cytosol]

52. Fucose 1-phosphate transport via phosphate antiport
   L-Fucose 1-phosphate [extracellular space] + 2 hydrogenphosphate [cytosol] <-> L-Fucose 1-phosphate [cytosol] + 2 hydrogenphosphate [extracellular space]
   Genes: Salmonella_bongori_N268_08.fna_assembly.RAST.CDS.3896

53. Transport of Iron (Fe2+)
   Fe2+ [extracellular space] -> Fe2+ [cytosol]
   Genes: Salmonella_bongori_N268_08.fna_assembly.RAST.CDS.3616

54. Ferrichrome transport via ABC module
   ATP [cytosol] + Ferrichrome [extracellular space] + Water [cytosol] -> ADP [cytosol] + Ferrichrome [cytosol] + proton [cytosol] + hydrogenphosphate [cytosol]
   Genes: Salmonella_bongori_N268_08.fna_assembly.RAST.CDS.199 and Salmonella_bongori_N268_08.fna_assembly.RAST.CDS.200 and Salmonella_bongori_N268_08.fna_assembly.RAST.CDS.201

55. Folate Transport via Proton Symport
   Folate [extracellular space] + proton [extracellular space] <-> Folate [cytosol] + proton [cytosol]

56. formate transport in via proton symport
   Formate [extracellular space] + proton [extracellular space] <-> Formate [cytosol] + proton [cytosol]
   Genes: Salmonella_bongori_N268_08.fna_assembly.RAST.CDS.906

57. D-fructose transport via PEP:Pyr PTS
   D-Fructose [extracellular space] + Phosphoenolpyruvate [cytosol] -> D-Fructose 1-phosphate [cytosol] + Pyruvate [cytosol]
   Genes: Salmonella_bongori_N268_08.fna_assembly.RAST.CDS.2369 or Salmonella_bongori_N268_08.fna_assembly.RAST.CDS.2602 or Salmonella_bongori_N268_08.fna_assembly.RAST.CDS.2574 or Salmonella_bongori_N268_08.fna_assembly.RAST.CDS.4174 or Salmonella_bongori_N268_08.fna_assembly.RAST.CDS.2369 or Salmonella_bongori_N268_08.fna_assembly.RAST.CDS.2367 or Salmonella_bongori_N268_08.fna_assembly.RAST.CDS.2367

58. fumarate reversible transport via symport
   Fumarate [extracellular space] + proton [extracellular space] <-> Fumarate [cytosol] + proton [cytosol]
   Genes: Salmonella_bongori_N268_08.fna_assembly.RAST.CDS.3729 or Salmonella_bongori_N268_08.fna_assembly.RAST.CDS.605 or Salmonella_bongori_N268_08.fna_assembly.RAST.CDS.4334 or Salmonella_bongori_N268_08.fna_assembly.RAST.CDS.4377

59. Glucose-6-phosphate transport via phosphate antiport
   D-Glucose 6-phosphate [extracellular space] + 2 hydrogenphosphate [cytosol] -> D-Glucose 6-phosphate [cytosol] + 2 hydrogenphosphate [extracellular space]
   Genes: Salmonella_bongori_N268_08.fna_assembly.RAST.CDS.3896

60. Galactitol transport via PEP:Pyr PTS
   galactitol [extracellular space] + Phosphoenolpyruvate [cytosol] -> Galactitol 1-phosphate [cytosol] + Pyruvate [cytosol]
   Genes: Salmonella_bongori_N268_08.fna_assembly.RAST.CDS.2574 or Salmonella_bongori_N268_08.fna_assembly.RAST.CDS.2602 or Salmonella_bongori_N268_08.fna_assembly.RAST.CDS.4174 or Salmonella_bongori_N268_08.fna_assembly.RAST.CDS.3377 or Salmonella_bongori_N268_08.fna_assembly.RAST.CDS.3376 or Salmonella_bongori_N268_08.fna_assembly.RAST.CDS.3378

61. galacturonate transport in via proton symport
   D-Galacturonate [cytosol] + proton [cytosol] <-> D-Galacturonate [extracellular space] + proton [extracellular space]
   Genes: Salmonella_bongori_N268_08.fna_assembly.RAST.CDS.811 or Salmonella_bongori_N268_08.fna_assembly.RAST.CDS.3201 or Salmonella_bongori_N268_08.fna_assembly.RAST.CDS.3346

62. D-galactose transport via ABC system, EC 3.6.3.17
   ATP [cytosol] + D-Galactose [extracellular space] + Water [cytosol] -> ADP [cytosol] + D-Galactose [cytosol] + proton [cytosol] + hydrogenphosphate [cytosol]
   Genes: Salmonella_bongori_N268_08.fna_assembly.RAST.CDS.2352 or Salmonella_bongori_N268_08.fna_assembly.RAST.CDS.2351 or Salmonella_bongori_N268_08.fna_assembly.RAST.CDS.2350

63. D-Galactose Transport via Proton Symport
   D-Galactose [extracellular space] + 2 proton [extracellular space] <-> D-Galactose [cytosol] + 2 proton [cytosol]
   Genes: Salmonella_bongori_N268_08.fna_assembly.RAST.CDS.3152

64. D-glucosamine transport via PEP:Pyr PTS
   D-Glucosamine [extracellular space] + Phosphoenolpyruvate [cytosol] -> D-Glucosamine 6-phosphate [cytosol] + Pyruvate [cytosol]
   Genes: Salmonella_bongori_N268_08.fna_assembly.RAST.CDS.2574 or Salmonella_bongori_N268_08.fna_assembly.RAST.CDS.2602 or Salmonella_bongori_N268_08.fna_assembly.RAST.CDS.4174

65. D-gluconate transport via proton symport, reversible
   D-gluconate [extracellular space] + proton [extracellular space] <-> D-gluconate [cytosol] + proton [cytosol]
   Genes: Salmonella_bongori_N268_08.fna_assembly.RAST.CDS.3623 or Salmonella_bongori_N268_08.fna_assembly.RAST.CDS.4513

66. glucarate transport in via proton symport
   D-glucarate(2-) [extracellular space] + proton [extracellular space] <-> D-glucarate(2-) [cytosol] + proton [cytosol]
   Genes: Salmonella_bongori_N268_08.fna_assembly.RAST.CDS.3026 or Salmonella_bongori_N268_08.fna_assembly.RAST.CDS.3027

67. glucuronate transport in via proton symport
   D-glucuronate [extracellular space] + proton [extracellular space] <-> D-glucuronate [cytosol] + proton [cytosol]
   Genes: Salmonella_bongori_N268_08.fna_assembly.RAST.CDS.3201 or Salmonella_bongori_N268_08.fna_assembly.RAST.CDS.811 or Salmonella_bongori_N268_08.fna_assembly.RAST.CDS.3346

68. D-glucose transport via ABC system, EC 3.6.3.17
   ATP [cytosol] + D-glucose [extracellular space] + Water [cytosol] -> ADP [cytosol] + D-glucose [cytosol] + proton [cytosol] + hydrogenphosphate [cytosol]

69. D-glucose transport via PEP:Pyr PTS
   D-glucose [extracellular space] + Phosphoenolpyruvate [cytosol] -> D-Glucose 6-phosphate [cytosol] + Pyruvate [cytosol]
   Genes: Salmonella_bongori_N268_08.fna_assembly.RAST.CDS.2574 or Salmonella_bongori_N268_08.fna_assembly.RAST.CDS.2602 or Salmonella_bongori_N268_08.fna_assembly.RAST.CDS.4174 or Salmonella_bongori_N268_08.fna_assembly.RAST.CDS.1506 or Salmonella_bongori_N268_08.fna_assembly.RAST.CDS.2603 or Salmonella_bongori_N268_08.fna_assembly.RAST.CDS.1159 or Salmonella_bongori_N268_08.fna_assembly.RAST.CDS.1673 or Salmonella_bongori_N268_08.fna_assembly.RAST.CDS.2492 or Salmonella_bongori_N268_08.fna_assembly.RAST.CDS.2601 or Salmonella_bongori_N268_08.fna_assembly.RAST.CDS.1159 or Salmonella_bongori_N268_08.fna_assembly.RAST.CDS.1506

70. L-glutamine transport via ABC system, EC 3.6.3.21
   ATP [cytosol] + L-glutamine [extracellular space] + Water [cytosol] -> ADP [cytosol] + L-glutamine [cytosol] + proton [cytosol] + hydrogenphosphate [cytosol]
   Genes: Salmonella_bongori_N268_08.fna_assembly.RAST.CDS.795 or Salmonella_bongori_N268_08.fna_assembly.RAST.CDS.797 or Salmonella_bongori_N268_08.fna_assembly.RAST.CDS.796

71. L-glutamate transport via ABC system, EC 3.6.3.21
   ATP [cytosol] + L-glutamate [extracellular space] + Water [cytosol] -> ADP [cytosol] + L-glutamate [cytosol] + proton [cytosol] + hydrogenphosphate [cytosol]
   Genes: Salmonella_bongori_N268_08.fna_assembly.RAST.CDS.629 or Salmonella_bongori_N268_08.fna_assembly.RAST.CDS.631 or Salmonella_bongori_N268_08.fna_assembly.RAST.CDS.630 or Salmonella_bongori_N268_08.fna_assembly.RAST.CDS.632

72. L-glutamate transport via proton symport, reversible
   L-glutamate [extracellular space] + proton [extracellular space] <-> L-glutamate [cytosol] + proton [cytosol]
   Genes: Salmonella_bongori_N268_08.fna_assembly.RAST.CDS.4310 or Salmonella_bongori_N268_08.fna_assembly.RAST.CDS.4310

73. Glycine betaine transport via ABC system
   ATP [cytosol] + glycine betaine [extracellular space] + Water [cytosol] -> ADP [cytosol] + glycine betaine [cytosol] + proton [cytosol] + hydrogenphosphate [cytosol]
   Genes: Salmonella_bongori_N268_08.fna_assembly.RAST.CDS.2322 or Salmonella_bongori_N268_08.fna_assembly.RAST.CDS.2323 or Salmonella_bongori_N268_08.fna_assembly.RAST.CDS.2324 or Salmonella_bongori_N268_08.fna_assembly.RAST.CDS.2877 or Salmonella_bongori_N268_08.fna_assembly.RAST.CDS.2875 or Salmonella_bongori_N268_08.fna_assembly.RAST.CDS.2876 or Salmonella_bongori_N268_08.fna_assembly.RAST.CDS.2321

74. Glycine betaine transport via proton symport, reversible
   glycine betaine [extracellular space] + proton [extracellular space] <-> glycine betaine [cytosol] + proton [cytosol]
   Genes: Salmonella_bongori_N268_08.fna_assembly.RAST.CDS.4321

75. sn-Glycerol 3-phosphate transport via ABC system, EC 3.6.3.20
   ATP [cytosol] + Glycerol 3-phosphate [extracellular space] + Water [cytosol] -> ADP [cytosol] + Glycerol 3-phosphate [cytosol] + proton [cytosol] + hydrogenphosphate [cytosol]
   Genes: Salmonella_bongori_N268_08.fna_assembly.RAST.CDS.3662 or Salmonella_bongori_N268_08.fna_assembly.RAST.CDS.1767 or Salmonella_bongori_N268_08.fna_assembly.RAST.CDS.3665 or Salmonella_bongori_N268_08.fna_assembly.RAST.CDS.3663 or Salmonella_bongori_N268_08.fna_assembly.RAST.CDS.3664

76. glycerol-3-phosphate transport in via proton symport irreversible
   Glycerol 3-phosphate [extracellular space] + proton [extracellular space] -> Glycerol 3-phosphate [cytosol] + proton [cytosol]
   Genes: Salmonella_bongori_N268_08.fna_assembly.RAST.CDS.2435

77. Gly-Cys ABC transporter
   ATP [cytosol] + Gly-Cys [extracellular space] + Water [cytosol] -> ADP [cytosol] + Gly-Cys [cytosol] + proton [cytosol] + hydrogenphosphate [cytosol]
   Genes: Salmonella_bongori_N268_08.fna_assembly.RAST.CDS.1860 or Salmonella_bongori_N268_08.fna_assembly.RAST.CDS.1859

78. Glycerol Transport via Channel
   Glycerol [cytosol] <-> Glycerol [extracellular space]
   Genes: Salmonella_bongori_N268_08.fna_assembly.RAST.CDS.4151

79. Glycine Reversible Transport via Proton Symport
   Glycine [extracellular space] + proton [extracellular space] <-> Glycine [cytosol] + proton [cytosol]
   Genes: Salmonella_bongori_N268_08.fna_assembly.RAST.CDS.5 or Salmonella_bongori_N268_08.fna_assembly.RAST.CDS.4447

80. Guanosine Transport in via Proton Symport Reversible
   Guanosine [extracellular space] + proton [extracellular space] <-> Guanosine [cytosol] + proton [cytosol]
   Genes: Salmonella_bongori_N268_08.fna_assembly.RAST.CDS.3173

81. Reduced glutathione import via ABC system
   ATP [cytosol] + Reduced glutathione [extracellular space] + Water [cytosol] -> ADP [cytosol] + Reduced glutathione [cytosol] + proton [cytosol] + hydrogenphosphate [cytosol]
   Genes: Salmonella_bongori_N268_08.fna_assembly.RAST.CDS.822 or Salmonella_bongori_N268_08.fna_assembly.RAST.CDS.823 or Salmonella_bongori_N268_08.fna_assembly.RAST.CDS.820 or Salmonella_bongori_N268_08.fna_assembly.RAST.CDS.821

82. H2O Transport via Diffusion
   Water [extracellular space] <-> Water [cytosol]

83. Hexadecanoate transport via proton symport
   proton [extracellular space] + Hexadecanoate (n-C16:0) [extracellular space] -> proton [cytosol] + Hexadecanoate (n-C16:0) [cytosol]
   Genes: Salmonella_bongori_N268_08.fna_assembly.RAST.CDS.2536

84. Heme transport via ABC system, EC 3.6.3.41
   ATP [cytosol] + Water [cytosol] + Protoheme [extracellular space] -> ADP [cytosol] + proton [cytosol] + Protoheme [cytosol] + hydrogenphosphate [cytosol]
   Genes: Salmonella_bongori_N268_08.fna_assembly.RAST.CDS.3927 or Salmonella_bongori_N268_08.fna_assembly.RAST.CDS.2405 or Salmonella_bongori_N268_08.fna_assembly.RAST.CDS.3926 or Salmonella_bongori_N268_08.fna_assembly.RAST.CDS.2404 or Salmonella_bongori_N268_08.fna_assembly.RAST.CDS.3928 or Salmonella_bongori_N268_08.fna_assembly.RAST.CDS.2406 or Salmonella_bongori_N268_08.fna_assembly.RAST.CDS.2403 or Salmonella_bongori_N268_08.fna_assembly.RAST.CDS.3925

85. Mercury (Hg+2) ABC transporter
   ATP [cytosol] + Water [cytosol] + Hg2+ [cytosol] -> ADP [cytosol] + proton [cytosol] + Hg2+ [extracellular space] + hydrogenphosphate [cytosol]
   Genes: Salmonella_bongori_N268_08.fna_assembly.RAST.CDS.305 or Salmonella_bongori_N268_08.fna_assembly.RAST.CDS.3687 or Salmonella_bongori_N268_08.fna_assembly.RAST.CDS.514

86. L-histidine transport via ABC system, EC 3.6.3.21
   ATP [cytosol] + Water [cytosol] + L-histidine [extracellular space] -> ADP [cytosol] + proton [cytosol] + L-histidine [cytosol] + hydrogenphosphate [cytosol]
   Genes: Salmonella_bongori_N268_08.fna_assembly.RAST.CDS.2504 or Salmonella_bongori_N268_08.fna_assembly.RAST.CDS.2501 or Salmonella_bongori_N268_08.fna_assembly.RAST.CDS.2502 or Salmonella_bongori_N268_08.fna_assembly.RAST.CDS.2503 or Salmonella_bongori_N268_08.fna_assembly.RAST.CDS.2500

87. Hypoxanthine transport irreversible
   Hypoxanthine [extracellular space] -> Hypoxanthine [cytosol]
   Genes: Salmonella_bongori_N268_08.fna_assembly.RAST.CDS.4300

88. L-idonate transport via proton symport, reversible, EC 3.6.3
   proton [extracellular space] + L-Idonate [extracellular space] <-> proton [cytosol] + L-Idonate [cytosol]
   Genes: Salmonella_bongori_N268_08.fna_assembly.RAST.CDS.4513

89. Inosine Transport in via Proton Symport, Reversible
   proton [extracellular space] + Inosine [extracellular space] <-> proton [cytosol] + Inosine [cytosol]
   Genes: Salmonella_bongori_N268_08.fna_assembly.RAST.CDS.3173

90. L-leucine transport via ABC system
   ATP [cytosol] + Water [cytosol] + L-leucine [extracellular space] -> ADP [cytosol] + proton [cytosol] + L-leucine [cytosol] + hydrogenphosphate [cytosol]
   Genes: Salmonella_bongori_N268_08.fna_assembly.RAST.CDS.3669 or Salmonella_bongori_N268_08.fna_assembly.RAST.CDS.3668 or Salmonella_bongori_N268_08.fna_assembly.RAST.CDS.3674 or Salmonella_bongori_N268_08.fna_assembly.RAST.CDS.3671 or Salmonella_bongori_N268_08.fna_assembly.RAST.CDS.3670 or Salmonella_bongori_N268_08.fna_assembly.RAST.CDS.3667

91. L-Lactate Reversible Transport via Proton Symport
   proton [extracellular space] + L-lactate [extracellular space] <-> proton [cytosol] + L-lactate [cytosol]
   Genes: Salmonella_bongori_N268_08.fna_assembly.RAST.CDS.3807

92. na1[c]/malate symporter
   L-malate [extracellular space] + Sodium [extracellular space] <-> L-malate [cytosol] + Sodium [cytosol]
   Genes: Salmonella_bongori_N268_08.fna_assembly.RAST.CDS.3239 or Salmonella_bongori_N268_08.fna_assembly.RAST.CDS.4142

93. L-malate reversible transport via proton symport
   proton [extracellular space] + L-malate [extracellular space] <-> proton [cytosol] + L-malate [cytosol]
   Genes: Salmonella_bongori_N268_08.fna_assembly.RAST.CDS.4334 or Salmonella_bongori_N268_08.fna_assembly.RAST.CDS.4142 or Salmonella_bongori_N268_08.fna_assembly.RAST.CDS.3239 or Salmonella_bongori_N268_08.fna_assembly.RAST.CDS.4377